Degradation of flavonoids - Escherichia coli APEC O78 (APEC)
KEGG pathway ecoa00946
Organism: Escherichia coli APEC O78 (APEC) (Prokaryotes > Bacteria > Enterobacteria > Escherichia)
Projected from a reference pathway through KEGG orthologs, so not all of it need apply to this organism.
Class: Metabolism > Biosynthesis of other secondary metabolites

Flavonoids are polyphenolic compounds with the C6-C3-C6 skeleton structure. Natural flavonoids, including their O-glycoside and C-glycoside forms, are synthesized as plant secondary metabolites and thus ubiquitously found in foods of plant origin. Because of the potential health benefits of dietary flavonoids, there has been much interest in characterizing the involvement of gut microbiome and identifying key metabolites and their interactions. For example, equol metabolized from soy products is known to have estrogenic activity.

Reactions
  Daidzin => Daidzein. Daidzin + H2O <=> Daidzein + beta-D-Glucose (R13051, EC 3.2.1.21). Catalysed by beta-glucosidase: APECO78_14375.
  Genistin => Genistein. Genistin + H2O <=> Genistein + beta-D-Glucose (R13052, EC 3.2.1.21). Catalysed by beta-glucosidase: APECO78_14375.
  Isoquercitrin => Quercetin. Isoquercitrin + H2O <=> Quercetin + beta-D-Glucose (R13065, EC 3.2.1.21). Catalysed by beta-glucosidase: APECO78_14375.
  Naringenin 7-O-beta-D-glucoside => Naringenin. Naringenin 7-O-beta-D-glucoside + H2O <=> Naringenin + beta-D-Glucose (R13081, EC 3.2.1.21). Catalysed by beta-glucosidase: APECO78_14375.

Compounds on the reference map, across all species
Oxaloacetate; Quercetin; Naringenin; 4-Hydroxyphenylacetate; Phloretin; Dihydrokaempferol; 3,4-Dihydroxyphenylacetate; Apigenin; Luteolin; Taxifolin; Phloretate; Phloroglucinol; Isoquercitrin; Rutin; Eriodictyol; Kaempferol; Genistein; Naringenin 7-O-beta-D-glucoside; Genistin; Naringin; Daidzein; Daidzin; 3,4-Dihydroxyphenylpropanoate; Puerarin; 4-Hydroxycinnamoylmethane; Equol; Dihydrogenistein; Alphitonin; Maesopsin; (R)-Dihydrodaidzein; (S)-Dihydrodaidzein; (3S,4R)-Tetrahydrodaidzein; O-Desmethylangolensin; 6'-Hydroxy-O-desmethylangolensin; 3-Hydroxyphloretin; 5,7,8-Trihydroxy-2-(4-hydroxyphenyl)-2,3-dihydro-4H-chromen-4-one; (2E,4E)-2,4-Dihydroxy-4-[6-(4-hydroxyphenyl)-2,4-dioxodihydro-2H-pyran-3(4H)-ylidene]but-2-enoate; 5-(4-Hydroxyphenyl)-3-oxovalero-delta-lactone; 5-Hydroxy-5-(4-hydroxyphenyl)-3-oxopentanoate; 4-Hydroxy-4-(4-hydroxyphenyl)-butan-2-one

Related pathways
  Citrate cycle (TCA cycle)
